Exchange and demand reactions in Xylanibacter ruminicola 23
Subsystem of KBase model GCF_000025925.1, a genome-scale metabolic model of Xylanibacter ruminicola 23. It holds 69 reactions.

Boundary reactions, extracellular space, leaves the system: CO2; Gly-Gln; Deoxyuridine; Vitamin B12r; Gly-Tyr; Guanosine; Deoxycytidine; Gly-Phe; ala-L-asp-L; Gly-Leu; Gly-Cys; ala-L-glu-L; L-Lysine; Dulcose; Hg2+; gly-glu-L; Cytidine; Deoxyadenosine; met-L-ala-L; L-Lactate; gly-asn-L; Glucuronate; HYXN; Ala-His; Adenosine; Deoxyinosine; Uracil; Deoxyguanosine; Uridine; Gly-Met; Xylose; Thymidine; Cys-Gly; Spermidine; ala-L-Thr-L; Ala-Gln; Cd2+; Cbl; L-alanylglycine; Inosine; chromate; D-Galacturonate; Ala-Leu; gly-asp-L; gly-pro-L; Putrescine; Pb; Vitamin B12; L-Proline.

Boundary reactions, extracellular space, both ways: Fe2+; Co2+; Mg; Cl-; Zn2+; Mn2+; fe3; D-Glucose; NH3; Na+; Phosphate; Ca2+; K+; O2; H+; H2O; Cu2+; Sulfate.

Boundary reactions, cytosol, leaves the system: glycogen(n-1); Biomass.